OptFlux repository model recon2: Miscellaneous
Organism: an organism that the file does not name
28 reactions.

- NAD+ + L-Iditol ⇌ H+ + NADH + L-Sorbose in the cytoplasm. RE1317, no gene assigned.
- triphosphate(4-) + H2O → phosphate + Diphosphate + H+ in the mitochondrion. inorganic triphosphatase, mitochondrial (EC 3.6.1.25), no gene assigned.
- Neurotensin + H2O ⇌ neurotensin 1-10 + neurotensin 11-13 in the cytoplasm. RE1062, no gene assigned.
- dynorphin A 1-8 + H2O ⇌ dynorphin A (1-5) + dynorphin A (6-8) in the cytoplasm. RE1063, no gene assigned.
- 2 H2O + dynorphin B ⇌ dynorphin A (1-5) + dynorphin B (6-9) + dynorphin B (10-13) in the cytoplasm. RE1064, no gene assigned.
- 5-HT-moduline + H2O ⇌ L-alanyl-L-leucine + L-leucyl-L-serine in the cytoplasm. RE2444, no gene assigned.
- N-benzoylglycinate + S-Adenosyl-L-methionine → S-Adenosyl-L-homocysteine + H+ + o-methylhippurate in the cytoplasm. RE2127, no gene assigned.
- kinetensin + H2O ⇌ L-leucine + kinetensin 1-8 in the cytoplasm. RE2270, no gene assigned.
- neuromedin N + H2O ⇌ L-leucine + neuromedin N (1-4) in the cytoplasm. RE2273, no gene assigned.
- kinetensin + 2 H2O ⇌ L-leucine + L-phenylalanine + kinetensin 1-7 in the cytoplasm. RE2269, no gene assigned.
- H2O + neuromedin B ⇌ neuromedin B (1-3) + neuromedin B (4-10) in the cytoplasm. RE2272, no gene assigned.
- H+ + 3-(methylthio)propionate ⇌ acrylic acid + Methanethiol in the cytoplasm. RE3515, no gene assigned.
- H+ + O2 + NADPH + Diazepam → NADP+ + Nordazepam + formaldehyde + H2O in the cytoplasm. RE2474, no gene assigned.
- H+ + NADH + 5alpha-Pregnane-3,20-dione ⇌ NAD+ + allopregnanolone in the cytoplasm. RE2154 (EC 1.1), no gene assigned.
- H+ + NADH + O2 + allopregnanolone → NAD+ + 21-hydroxyallopregnanolone + H2O in the cytoplasm. RE2155, no gene assigned.
- somatostatin + 2 H2O ⇌ Glycine + L-alanine + Somatostatin fragment 3-14 in the cytoplasm. RE2265, no gene assigned.
- H+ + dopaminochrome + NADPH ⇌ NADP+ + leukoaminochrome in the cytoplasm. RE2526, no gene assigned.
- H2O + diphosphate(3-) → 2 phosphate + H+ in the nucleus. inorganic diphosphatase, nuclear (EC 3.6.1.1), no gene assigned.
- triphosphate(4-) + H2O → H+ + Diphosphate + phosphate in the cytoplasm. inorganic triphosphatase (EC 3.6.1.25), no gene assigned.
- 2',3'-cyclic UMP(1-) + H2O ⇌ H+ + 3'-UMP(2-) in the cytoplasm. RE1860, no gene assigned.
- 7 Isopentenyl diphosphate + Farnesyl diphosphate → 7 Diphosphate + all trans Decaprenyl diphosphate in the cytoplasm. decaprenyl synthase (EC 2.5.1.91), no gene assigned.
- H+ + NADH + 8-dehydrocholesterol + O2 → NAD+ + H2O + 27alpha-hydroxy-8-dehydrocholesterol in the cytoplasm. RE2221, no gene assigned.
- H+ [cytoplasm] ⇌ Proton-gradient [cytoplasm] + H+ [extracellular space]. Virtual reaction/potential definition, no gene assigned.
- H+ [mitochondrion] ⇌ H+ [cytoplasm] + Proton-gradient [mitochondrion]. Virtual reaction/potential definition, no gene assigned.
- 5-(S-L-cysteinyl)-dopaquinone ⇌ 1,4-benzothiazine-o-quinonimine + H+ + H2O in the cytoplasm. RE2026, no gene assigned.
- 1,4-benzothiazine-o-quinonimine + 5-S-cysteinyldopa ⇌ 3,4-dihydro-1,4-benzothiazine-3-carboxylate + 5-(S-L-cysteinyl)-dopaquinone in the cytoplasm. RE2027, no gene assigned.
- 3,4-dihydro-1,4-benzothiazine-3-carboxylate ⇌ CO2 + 2 H+ + benzothiazine in the cytoplasm. RE2028, no gene assigned.
- benzothiazine + H2O ⇌ 3,5-dihydroxy-3,4-dihydro-1,4-benzothiazine in the cytoplasm. RE2029, no gene assigned.